L-tryptophan biosynthesis in an organism or community that the file does not name
Subsystem of Mada106 (Talon-Jost/SynCom), a genome-scale metabolic model of an organism or community that the file does not name. It holds 7 reactions and 8 genes.

- NH3 + Chorismate → H2O + H+ + Pyruvate + Anthranilate in the cytosol. chorismate pyruvate-lyase (amino-accepting; anthranilate-forming) (EC 4.1.3.27), encoded by gnl_DSMZ_unitig_0_quiver_consensus_1759332_1757959 and gnl_DSMZ_unitig_0_quiver_consensus_22735_23352.
- PRPP + Anthranilate → PPi + H+ + N-5-phosphoribosyl-anthranilate in the cytosol. N-(5-Phospho-D-ribosyl)anthranilate:pyrophosphate phosphoribosyl-transferase (EC 2.4.2.18), encoded by gnl_DSMZ_unitig_0_quiver_consensus_1340714_1341736.
- N-5-phosphoribosyl-anthranilate ⇌ 1-(2-carboxyphenylamino)-1-deoxyribulose 5-phosphate in the cytosol. N-(5-Phospho-beta-D-ribosyl)anthranilate ketol-isomerase (EC 5.3.1.24), encoded by gnl_DSMZ_unitig_0_quiver_consensus_1855929_1855198.
- H+ + 1-(2-carboxyphenylamino)-1-deoxyribulose 5-phosphate → H2O + CO2 + Indoleglycerol phosphate in the cytosol. 1-(2-Carboxyphenylamino)-1-deoxy-D-ribulose-5-phosphate carboxy-lyase(cyclizing) (EC 4.1.1.48), encoded by gnl_DSMZ_unitig_0_quiver_consensus_1757278_1756505.
- Indoleglycerol phosphate ⇌ indol + Glyceraldehyde3-phosphate in the cytosol. (1S,2R)-1-C-(indol-3-yl)glycerol 3-phosphate D-glyceraldehyde-3-phosphate-lyase (EC 4.2.1.20), encoded by gnl_DSMZ_unitig_0_quiver_consensus_1755264_1754539 and gnl_DSMZ_unitig_0_quiver_consensus_1756448_1755291.
- L-Serine + indol → H2O + L-Tryptophan in the cytosol. L-serine hydro-lyase (adding indole; L-tryptophan-forming) (EC 4.2.1.20), encoded by gnl_DSMZ_unitig_0_quiver_consensus_1755264_1754539 and gnl_DSMZ_unitig_0_quiver_consensus_1756448_1755273.
- L-Glutamine + Chorismate → H+ + Pyruvate + L-Glutamate + Anthranilate in the cytosol. Chorismate pyruvate-lyase (amino-accepting) (EC 4.1.3.27), encoded by gnl_DSMZ_unitig_0_quiver_consensus_1759332_1757959 and gnl_DSMZ_unitig_0_quiver_consensus_22735_23352.

Genes: gnl_DSMZ_unitig_0_quiver_consensus_1755264_1754539, gnl_DSMZ_unitig_0_quiver_consensus_1756448_1755273, gnl_DSMZ_unitig_0_quiver_consensus_1759332_1757959, gnl_DSMZ_unitig_0_quiver_consensus_22735_23352, gnl_DSMZ_unitig_0_quiver_consensus_1340714_1341736, gnl_DSMZ_unitig_0_quiver_consensus_1756448_1755291, gnl_DSMZ_unitig_0_quiver_consensus_1757278_1756505, gnl_DSMZ_unitig_0_quiver_consensus_1855929_1855198